Benzoate degradation in Flavobacterium psychrophilum (strain JIP02/86 / ATCC 49511)
Subsystem of Path2Models BMID000000141616, a genome-scale metabolic model of Flavobacterium psychrophilum (strain JIP02/86 / ATCC 49511). It holds 6 reactions and 8 genes.
The model assigns no subsystems; reactions are grouped by the KEGG pathway of their KEGG reaction, so a group may be only a fragment of its pathway. Arrows are two-way because the pipeline did not curate directions.

- CoA + acetoacetyl-CoA(4-) <-> 2 acetyl-CoA(4-) in the intracellular. Acetyl-CoA:acetyl-CoA C-acetyltransferase (EC 2.3.1.16, 2.3.1.9), encoded by FP0770 or FP1586. KEGG R00238.
- CoA + 3-oxopimeloyl-CoA(5-) <-> acetyl-CoA(4-) + glutaryl-CoA(5-) in the intracellular. R05586 (EC 2.3.1.-), encoded by FP1934. KEGG R05586.
- CoA + 3-oxoadipyl-CoA(5-) <-> acetyl-CoA(4-) + succinyl-CoA(5-) in the intracellular. Succinyl-CoA:acetyl-CoA C-acyltransferase (EC 2.3.1.-, 2.3.1.16, 2.3.1.174), encoded by FP1725. KEGG R00829.
- H(+) + NADH(2-) + acetyl-CoA(4-) <-> CoA + acetaldehyde + NAD(+) in the intracellular. acetaldehyde:NAD+ oxidoreductase (CoA-acetylating) (EC 1.2.1.10), no gene assigned. KEGG R00228.
- H(+) + acetoacetyl-CoA(4-) + NADPH <-> (S)-3-hydroxybutanoyl-CoA(4-) + NADP(+) in the intracellular. (S)-3-Hydroxybutanoyl-CoA:NADP+ oxidoreductase (EC 1.1.1.157, 1.1.1.35), encoded by FP0997 or FP1911 or FP1723. KEGG R01976.
- H2O + crotonoyl-CoA(4-) <-> (S)-3-hydroxybutanoyl-CoA(4-) in the intracellular. (S)-3-Hydroxybutanoyl-CoA hydro-lyase (EC 4.2.1.-, 4.2.1.116, 4.2.1.17, 4.2.1.55), encoded by FP0049. KEGG R03026.